One subsystem of AGORA2 Bacillus cereus BAG5O 1, a genome-scale metabolic model of Bacillus cereus BAG5O 1, version 2.01: 4 reactions and 2 genes.

1. Coniferyl aldehyde:NADP oxidoreductase
   Coniferaldehyde + H2O + NADP+ <=> Ferulate + 2 H+ + NADPH  (cytosol)
   Genes: IEC_RS18195 or WP_000547855.1

2. Coniferyl aldehyde:NAD oxidoreductase
   Coniferaldehyde + H2O + NAD+ <=> Ferulate + 2 H+ + NADH  (cytosol)
   Genes: WP_000547855.1 or IEC_RS18195

3. sinapoyl aldehyde:NADP oxidoreductase
   H2O + NADP+ + Sinapaldehyde <=> 2 H+ + NADPH + Sinapate  (cytosol)
   Genes: IEC_RS18195 or WP_000547855.1

4. sinapoyl aldehyde:NAD oxidoreductase
   H2O + NAD+ + Sinapaldehyde <=> 2 H+ + NADH + Sinapate  (cytosol)
   Genes: WP_000547855.1 or IEC_RS18195

Genes: IEC_RS18195, WP_000547855.1

Subsystem: Phenylpropanoid biosynthesis